Thiamine metabolism in Borrelia duttonii Ly
Subsystem of 412419.20 (emmamglass/Bacterial_Pathogens_GENRE_Database), a genome-scale metabolic model of Borrelia duttonii Ly. It holds 3 reactions and 3 genes.
The model file names no subsystems; reactions are grouped by the subsystem or pathway that their identifiers have in BiGG, VMH, KEGG or MetaCyc, so a group may be only a fragment of its pathway.
The model names genes by KEGG entries, such as als:DJ013_08200. These are probably homologs, not this organism's own genes.

- Glycine -> Iminoglycine + 2 H+ in the cytosol. glycine oxidase (EC 1.4.3.19), encoded by als:DJ013_08200.
- TPP + H2O <-> Phosphate + H+ + Thiamine phosphate in the cytosol. Thiamin Diphosphate Phosphohydrolase (EC 3.6.1.15), encoded by bdu:BDU_102 or psuu:Psuf_007680.
- Thiamine phosphate + H2O -> Thiamin + Phosphate + H+ in the cytosol. Rxnqt-4191.D (EC 3.1.3.-, 3.1.3.100, 3.1.3.2), encoded by bdu:BDU_102 or psuu:Psuf_007680.

Genes: als:DJ013_08200, bdu:BDU_102, psuu:Psuf_007680